Methane metabolism in Streptococcus pyogenes serotype M4 (strain MGAS10750)
Subsystem of Path2Models BMID000000140608, a genome-scale metabolic model of Streptococcus pyogenes serotype M4 (strain MGAS10750). It holds 21 reactions and 37 genes.
The model assigns no subsystems; reactions are grouped by the KEGG pathway of their KEGG reaction, so a group may be only a fragment of its pathway. Arrows are two-way because the pipeline did not curate directions.

1. D-fructose-1,6-bisphosphate D-glyceraldehyde-3-phosphate-lyase (glycerone-phosphate-forming) (MNXR2184_i), EC 4.1.2.13
   D-fructofuranose 1,6-bisphosphate(4-) <=> D-glyceraldehyde 3-phosphate + glycerone phosphate  (intracellular)
   Genes: MGAS10750_Spy1663 or MetaCyc_GI3S_1731_MONOMER

2. ATP:glycerone phosphotransferase (MNXR1537_i), EC 2.7.1.29
   H(+) + ADP + glycerone phosphate <=> ATP + glycerone  (intracellular)
   Genes: MGAS10750_Spy0445 or MGAS10750_Spy0447 or MGAS10750_Spy0448 or MetaCyc_GI3S_498_MONOMER or MetaCyc_GI3S_499_MONOMER or MetaCyc_GI3S_1728_MONOMER

3. 2-Phospho-D-glycerate 2,3-phosphomutase (MNXR4195_i), EC 5.4.2.1, 5.4.2.4
   3-phospho-D-glycerate <=> 2-phospho-D-glycerate  (intracellular)
   Genes: MGAS10750_Spy0516 or MGAS10750_Spy1272 or MGAS10750_Spy1563 or MetaCyc_GI3S_567_MONOMER or MetaCyc_GI3S_1327_MONOMER or MetaCyc_GI3S_1631_MONOMER

4. 2-phospho-D-glycerate hydro-lyase (phosphoenolpyruvate-forming) (MNXR1898_i), EC 4.2.1.11
   H2O + phosphoenolpyruvate <=> 2-phospho-D-glycerate  (intracellular)
   Genes: MGAS10750_Spy0639 or MetaCyc_GI3S_691_MONOMER

5. ATP:(R)-glycerate 2-phosphotransferase (MNXR2757_i), EC 2.7.1.165, 2.7.1.31
   H(+) + 2-phospho-D-glycerate + ADP <=> D-glycerate + ATP  (intracellular)
   Genes: MetaCyc_GI3S_1750_MONOMER

6. ATP:D-fructose-6-phosphate 1-phosphotransferase (MNXR39694_i), EC 2.7.1.11
   H(+) + D-fructofuranose 1,6-bisphosphate(4-) + ADP <=> ATP + beta-D-fructofuranose 6-phosphate(2-)  (intracellular)
   Genes: MGAS10750_Spy1139 or MetaCyc_GI3S_1194_MONOMER

7. D-Fructose-1,6-bisphosphate 1-phosphohydrolase (MNXR39683_i), EC 3.1.3.11
   H2O + D-fructofuranose 1,6-bisphosphate(4-) <=> beta-D-fructofuranose 6-phosphate(2-) + phosphate  (intracellular)
   Genes: MGAS10750_Spy1139 or MetaCyc_GI3S_1643_MONOMER

8. acetyl-CoA:phosphate acetyltransferase (MNXR4502_i), EC 2.3.1.8
   CoA + acetyl phosphate(2-) <=> acetyl-CoA(4-) + phosphate  (intracellular)
   Genes: MGAS10750_Spy1001 or MetaCyc_GI3S_1056_MONOMER

9. pyruvate:ferredoxin 2-oxidoreductase (CoA-acetylating) (MNXR56605_i), EC 1.2.7.-, 1.2.7.1
   H(+) + CO(2) + reduced ferredoxin + acetyl-CoA(4-) <=> CoA + oxidized ferredoxin + pyruvate  (intracellular)
   Genes: MGAS10750_Spy0903 or MGAS10750_Spy0904 or MGAS10750_Spy0905 or MGAS10750_Spy0907 or MGAS10750_Spy1628 or MGAS10750_Spy1837

10. ATP:pyruvate,water phosphotransferase (MNXR4414_i), EC 2.7.9.2
   H2O + pyruvate + ATP <=> 2 H(+) + AMP + phosphoenolpyruvate + phosphate  (intracellular)
   Genes: MGAS10750_Spy1138

11. phosphate:oxaloacetate carboxy-lyase (adding phosphate;phosphoenolpyruvate-forming) (MNXR4381_i), EC 4.1.1.31
   H(+) + oxaloacetate + phosphate <=> CO(2) + H2O + phosphoenolpyruvate  (intracellular)
   Genes: MGAS10750_Spy0524

12. Formate:NAD+ oxidoreductase (MNXR2200_i), EC 1.2.1.2
   formate + NAD(+) <=> NADH(2-) + CO(2)  (intracellular)

13. (S)-malate:NAD+ oxidoreductase (MNXR3464_i), EC 1.1.1.299, 1.1.1.37, 1.1.1.38
   H(+) + NADH(2-) + oxaloacetate <=> NAD(+) + (S)-malate  (intracellular)
   Genes: MetaCyc_GI3S_1077_MONOMER

14. (S)-Malate:CoA ligase (ADP-forming) (MNXR9750_i), EC 6.2.1.9
   CoA + ATP + (S)-malate <=> (S)-malyl-CoA + ADP + phosphate  (intracellular)

15. (3S)-3-carboxy-3-hydroxypropanoyl-CoA glyoxylate-lyase (acetyl-CoA-forming) (MNXR7109_i), EC 4.1.3.24
   acetyl-CoA(4-) + glyoxylate <=> (S)-malyl-CoA  (intracellular)

16. ATP:acetate phosphotransferase (MNXR390_i), EC 2.7.2.1, 2.7.2.15
   acetyl phosphate(2-) + ADP <=> acetate + ATP  (intracellular)
   Genes: MGAS10750_Spy0101 or MetaCyc_GI3S_147_MONOMER or MetaCyc_GI3S_1465_MONOMER

17. trimethylamine:electron-transferring flavoprotein oxidoreductase(demethylating) (MNXR59371_i), EC 1.5.8.2
   H2O + Electron-transferring flavoprotein + trimethylamine <=> a reduced electron-transfer flavoprotein + formaldehyde + dimethylaminium  (intracellular)
   Genes: MGAS10750_Spy1082

18. S-(hydroxymethyl)glutathione synthase (MNXR2064_i), EC 4.4.1.22
   formaldehyde + glutathione <=> S-(hydroxymethyl)glutathione(1-)  (intracellular)

19. 5,10-Methylenetetrahydrofolate:glycine hydroxymethyltransferase (MNXR2619_i), EC 2.1.2.1
   (6R)-5,10-methylenetetrahydrofolate + H2O + glycine <=> L-serine + (6S)-5,6,7,8-tetrahydrofolate  (intracellular)
   Genes: MGAS10750_Spy1016 or MetaCyc_GI3S_1071_MONOMER

20. 5,10-methylenetetrahydromethanopterin:glycine hydroxymethyltransferase (MNXR18595_i), EC 2.1.2.-, 2.1.2.1
   H2O + glycine + 5,10-methylenetetrahydromethanopterin(3-) <=> L-serine + 5,6,7,8-tetrahydromethanopterin(3-)  (intracellular)
   Genes: MGAS10750_Spy1016

21. L-Serine:glyoxylate aminotransferase (MNXR5465_i), EC 2.6.1.45
   L-serine + glyoxylate <=> glycine + 3-hydroxypyruvate  (intracellular)
   Genes: MGAS10750_Spy1016